Glutathione metabolism in an organism or community that the file does not name
Subsystem of TBE6-bin-03_model_KBase_model (celawson87/reverseEcology), a genome-scale metabolic model of an organism or community that the file does not name. It holds 4 reactions and 7 genes.
The model file names no subsystems; reactions are grouped by the subsystem or pathway that their identifiers have in BiGG, VMH, KEGG or MetaCyc, so a group may be only a fragment of its pathway.

1. trypanothione:hydroperoxide oxidoreductase (rxn12052_c0), EC 1.11.1.15
   TSH + ROOH <-> H2O + TSST + ROH  (cytosol_0)
   Genes: TBE6-bin-03.genome.CDS.1883

2. gamma-L-Glutamyl-L-cysteine:glycine ligase (ADP-forming) (rxn00351_c0), EC 6.3.2.3
   ATP + Glycine + gamma-Glutamylcysteine -> ADP + Phosphate + GSH + H+  (cytosol_0)
   Genes: TBE6-bin-03.genome.CDS.2070 or TBE6-bin-03.genome.CDS.2434

3. glutathione gamma glutamylaminopeptidase (rxn00350_c0), EC 2.3.2.2, 3.4.19.13
   H2O + GSH <-> L-Glutamate + Cys-Gly  (cytosol_0)
   Genes: TBE6-bin-03.genome.CDS.2339

4. L cysteinylglycine dipeptidase (rxn00650_c0), EC 3.4.11.1, 3.4.11.2, 3.4.11.23
   H2O + Cys-Gly <-> Glycine + L-Cysteine  (cytosol_0)
   Genes: ((TBE6-bin-03.genome.CDS.2062 or TBE6-bin-03.genome.CDS.2222)) or ((TBE6-bin-03.genome.CDS.1712))

Genes: TBE6-bin-03.genome.CDS.2070, TBE6-bin-03.genome.CDS.2434, TBE6-bin-03.genome.CDS.2062, TBE6-bin-03.genome.CDS.2222, TBE6-bin-03.genome.CDS.1712, TBE6-bin-03.genome.CDS.1883, TBE6-bin-03.genome.CDS.2339